AGORA2 Streptococcus agalactiae GB00588: Bile acid metabolism
Organism: Streptococcus agalactiae GB00588
3 reactions and 6 genes.

- Glycodeoxycholic Acid + H2O → deoxycholic acid + Glycine + H+ in the extracellular space. Glycodeoxycholate hydrolysis by bile salt hydrolase (EC 3.5.1.24), encoded by QOR44_RS09060 or QOR44_RS00735 or WP_001866146.1 or SAG0331_RS120130 or WP_001254339.1.
- 3alpha,7alpha,12alpha,24-Tetrahydroxy-5beta-cholestanoyl-CoA + NAD+ ⇌ 3alpha,7alpha,12alpha-trihydroxy-24-oxo-5beta-cholestan-26-oyl-CoA(4-) + H+ + NADH in the cytosol. rxn03289, encoded by SAG0331_RS114145.
- H2O + Taurodeoxycholic acid → deoxycholic acid + Taurine in the extracellular space. Taurodeoxycholate hydrolysis by bile salt hydrolase (EC 3.5.1.24), encoded by WP_001254339.1 or SAG0331_RS120130 or QOR44_RS00735 or WP_001866146.1 or QOR44_RS09060.

Genes: QOR44_RS09060, QOR44_RS00735, WP_001866146.1, SAG0331_RS120130, WP_001254339.1, SAG0331_RS114145